Folate metabolism in Lactobacillus gasseri K7
Subsystem of AGORA2 Lactobacillus gasseri K7, a genome-scale metabolic model of Lactobacillus gasseri K7, version 2.01. It holds 18 reactions and 14 genes.
Reactions are grouped by the subsystem they have in other AGORA2 strains.

- 5-formyltetrahydrofolate(2-) + L-glutamate <=> proton + N-Formyl-L-glutamate + 5,6,7,8-Tetrahydrofolate in the cytoplasm. 5-Formyltetrahydrofolate:L-glutamate N-formiminotransferase, encoded by LK7_RS04410 or WP_020806947.1.
- 7,8-Dihydrofolate + proton + Nicotinamide adenine dinucleotide phosphate - reduced <=> Nicotinamide adenine dinucleotide phosphate + 5,6,7,8-Tetrahydrofolate in the cytoplasm. Dihydrofolate Reductase (EC 1.5.1.3), encoded by 1334627.3.512_12.peg.
- ATP + L-glutamate + 5,6,7,8-Tetrahydrofolate => ADP + proton + hydrogenphosphate + Tetrahydrofolyl-[Glu](2) in the cytoplasm. TetrahydrofolateL-glutamate gamma-ligase (ADP-forming) (EC 6.3.2.17), encoded by 1334627.3.903_11_19.peg.
- ATP + Formate + 5,6,7,8-Tetrahydrofolate => 10-Formyltetrahydrofolate + ADP + hydrogenphosphate in the cytoplasm. Formate-Tetrahydrofolate Ligase (EC 6.3.2.17), encoded by WP_003648856.1 or LK7_RS05500.
- 10-Formyltetrahydrofolate + ATP + 4 L-glutamate => 10-formyltetrahydrofolate-[Glu](5) + ADP + 3 Water + proton + hydrogenphosphate in the cytoplasm. Folylpolyglutamate Synthetase (10Fthf) (EC 6.3.2.17), encoded by LK7_RS07895 and LK7_RS07895.
- 10-Formyltetrahydrofolate + Water => Formate + proton + 5,6,7,8-Tetrahydrofolate in the cytoplasm. formyltetrahydrofolate deformylase (EC 3.5.1.10), no gene assigned.
- 5-Formiminotetrahydrofolate + L-glutamate <=> N-Formimidoyl-L-glutamate + proton + 5,6,7,8-Tetrahydrofolate in the cytoplasm. Glutamate formiminotransferase (EC 2.1.2.5) @ Glutamate formyltransferase, encoded by LK7_RS04410 or WP_020806947.1.
- Water + 5,10-Methenyltetrahydrofolate <=> 10-Formyltetrahydrofolate + proton in the cytoplasm. Methenyltetrahydrofolate Cyclohydrolase (EC 3.5.4.9), encoded by LK7_RS05500 or WP_003648856.1 or (LK7_RS04360 and LK7_RS04360).
- meso-2,6-Diaminoheptanedioate + Water + Nicotinamide adenine dinucleotide phosphate <=> proton + L-2-Amino-6-oxopimelate + Nicotinamide adenine dinucleotide phosphate - reduced + Ammonium in the cytoplasm. Meso-diaminopimelate D-dehydrogenase (EC 1.4.1.16), no gene assigned.
- ATP + Dihydropteroate + L-glutamate => ADP + 7,8-Dihydrofolate + proton + hydrogenphosphate in the cytoplasm. dihydrofolate synthase (EC 6.3.2.12), encoded by 1334627.3.903_11_19.peg.
- 7,8-Dihydrofolate + Nicotinamide adenine dinucleotide phosphate <=> Folate + Nicotinamide adenine dinucleotide phosphate - reduced in the cytoplasm. dihydrofolate reductase (EC 1.5.1.3), encoded by LK7_RS04760 or WP_020806894.1.
- 5-formyltetrahydrofolate(2-) + ATP => ADP + 5,10-Methenyltetrahydrofolate + hydrogenphosphate in the cytoplasm. 5-Formethyltetrahydrofolate Cyclo-Ligase (EC 6.3.3.2), encoded by LpgJCM5343_RS06925 [WP_003648382.1] or LK7_RS08735.
- 5,10-Methylenetetrahydrofolate + Nicotinamide adenine dinucleotide phosphate <=> 5,10-Methenyltetrahydrofolate + Nicotinamide adenine dinucleotide phosphate - reduced in the cytoplasm. Methylenetetrahydrofolate Dehydrogenase (NADP) (EC 1.5.1.5), encoded by LK7_RS04360 and LK7_RS04360.
- 5-Methyltetrahydrofolate + Nicotinamide adenine dinucleotide phosphate <=> 2 proton + 5,10-Methylenetetrahydrofolate + Nicotinamide adenine dinucleotide phosphate - reduced in the cytoplasm. methylenetetrahydrofolate reductase NADPH2 (EC 1.5.1.20), no gene assigned.
- GTP + Water => Formamidopyrimidine nucleoside triphosphate in the cytoplasm. GTP 7, 8-8, 9-Dihydrolase (EC 3.5.4.16), encoded by LK7_RS03105 or WP_003649258.1.
- Formamidopyrimidine nucleoside triphosphate + Water => 2,5-Diaminopyrimidine nucleoside triphosphate + Formate + proton in the cytoplasm. Formamidopyrimidine Nucleoside Triphosphate 7, 8-8, 9-Dihydrolase (EC 3.5.4.16), encoded by WP_003649258.1 or LK7_RS03105.
- 2,5-Diaminopyrimidine nucleoside triphosphate => 2,5-Diamino-6-(5-triphosphoryl-3,4-trihydroxy-2-oxopentyl)- amino-4-oxopyrimidine in the cytoplasm. GTP 7, 8-8, 9-Dihydrolase (EC 3.5.4.16), encoded by WP_003649258.1 or LK7_RS03105.
- 7,8-dihydroneopterin 3-triphosphate(4-) + Water => 2,5-Diamino-6-(5-triphosphoryl-3,4-trihydroxy-2-oxopentyl)- amino-4-oxopyrimidine in the cytoplasm. 2-Amino-4-Hydroxy-6- (Erythro-1, 2, 3-Trihydroxypropyl) Dihydropteridine Triphosphate 7, 8-8, 9-Dihydrolase (EC 3.5.4.16), encoded by LK7_RS03105 or WP_003649258.1.